Purine and Pyrimidine Biosynthesis in Streptomyces coelicolor A3(2)
Subsystem of modelS (sulheim/iKS1317), a genome-scale metabolic model of Streptomyces coelicolor A3(2). It holds 20 reactions and 21 genes.
The model file names no subsystems; reactions are grouped by the subsystem or pathway that their identifiers have in BiGG, VMH, KEGG or MetaCyc, so a group may be only a fragment of its pathway.

- L-Aspartate + GTP + IMP -> N6-(1,2-Dicarboxyethyl)-AMP + GDP + 2 H+ + Phosphate in the cytoplasm. adenylosuccinate synthase (EC 6.3.4.4), encoded by SCO3629.
- N6-(1,2-Dicarboxyethyl)-AMP <-> AMP + Fumarate in the cytoplasm. adenylsuccinate lyase (EC 4.3.2.2), encoded by SCO1254.
- (S)-2-[5-Amino-1-(5-phospho-D-ribosyl)imidazole-4-carboxamido]succinate <-> 5-Amino-1-(5-Phospho-D-ribosyl)imidazole-4-carboxamide + Fumarate in the cytoplasm. adenylosuccinate lyase (EC 4.3.2.2), encoded by SCO1254.
- 10-Formyltetrahydrofolate + 5-Amino-1-(5-Phospho-D-ribosyl)imidazole-4-carboxamide <-> 5-Formamido-1-(5-phospho-D-ribosyl)imidazole-4-carboxamide + 5,6,7,8-Tetrahydrofolate in the cytoplasm. phosphoribosylaminoimidazolecarboxamide formyltransferase (EC 2.1.2.3), encoded by purH [SCO4814].
- H2O + IMP <-> 5-Formamido-1-(5-phospho-D-ribosyl)imidazole-4-carboxamide in the cytoplasm. IMP cyclohydrolase (EC 3.5.4.10), encoded by purH [SCO4814].
- 10-Formyltetrahydrofolate + N1-(5-Phospho-D-ribosyl)glycinamide <-> N2-Formyl-N1-(5-phospho-D-ribosyl)glycinamide + H+ + 5,6,7,8-Tetrahydrofolate in the cytoplasm. phosphoribosylglycinamide formyltransferase (EC 2.1.2.2), encoded by purN [SCO4813].
- ATP + N2-Formyl-N1-(5-phospho-D-ribosyl)glycinamide + L-Glutamine + H2O -> ADP + 2-(Formamido)-N1-(5-phospho-D-ribosyl)acetamidine + L-Glutamate + H+ + Phosphate in the cytoplasm. phosphoribosylformylglycinamidine synthase (EC 6.3.5.3), encoded by SCD25.13 [SCO4077] and SCO4078 and SCO4079.
- ATP + 2-(Formamido)-N1-(5-phospho-D-ribosyl)acetamidine -> ADP + 5-amino-1-(5-phospho-D-ribosyl)imidazole + 2 H+ + Phosphate in the cytoplasm. phosphoribosylaminoimidazole synthase (EC 6.3.3.1), encoded by SCO4087.
- L-Aspartate + Carbamoyl phosphate -> N-Carbamoyl-L-aspartate + H+ + Phosphate in the cytoplasm. aspartate carbamoyltransferase (EC 2.1.3.2), encoded by pyrB [SCO1487].
- (S)-Dihydroorotate + H2O <-> N-Carbamoyl-L-aspartate + H+ in the cytoplasm. dihydroorotase (EC 3.5.2.3), encoded by pyrC [SCO1486].
- ATP + L-Glutamine + H2O + UTP -> ADP + CTP + L-Glutamate + 2 H+ + Phosphate in the cytoplasm. CTP synthase (glutamine) (EC 6.3.4.2), encoded by pyrG [SCO1776].
- (S)-Dihydroorotate + Menaquinone 9 -> Menaquinol 9 + Orotate in the cytoplasm. dihydroorotic acid (menaquinone-9) (EC 1.3.3.1), encoded by SCO1482.
- Orotidine 5'-phosphate + Diphosphate <-> Orotate + 5-Phospho-alpha-D-ribose 1-diphosphate in the cytoplasm. orotate phosphoribosyltransferase (EC 2.4.2.10), encoded by pyrE [SCO3650].
- L-Glutamine + H2O + 5-Phospho-alpha-D-ribose 1-diphosphate -> L-Glutamate + Diphosphate + 5-Phospho-beta-D-ribosylamine in the cytoplasm. glutamine phosphoribosyldiphosphate amidotransferase (EC 2.4.2.14), encoded by SCO4086.
- ATP + Glycine + 5-Phospho-beta-D-ribosylamine <-> ADP + N1-(5-Phospho-D-ribosyl)glycinamide + H+ + Phosphate in the cytoplasm. phosphoribosylglycinamide synthase (EC 6.3.4.13), encoded by SCO4068.
- H2O + IMP + NAD+ -> H+ + NADH + Xanthosine 5'-phosphate in the cytoplasm. IMP dehydrogenase (EC 1.1.1.205), encoded by (SCO4770 and SCD63.03 [SCO4771]) or SCO1461.
- ATP + Ammonium + Xanthosine 5'-phosphate -> AMP + GMP + 2 H+ + Diphosphate in the cytoplasm. Xanthosine-5'-phosphate:ammonia ligase (AMP-forming) (EC 6.3.5.2), encoded by guaA [SCO4785].
- ATP + L-Glutamine + H2O + Xanthosine 5'-phosphate -> AMP + L-Glutamate + GMP + 2 H+ + Diphosphate in the cytoplasm. GMP synthase (EC 6.3.5.2), encoded by guaA [SCO4785].
- H+ + Orotidine 5'-phosphate -> CO2 + UMP in the cytoplasm. orotidine-5'-phosphate decarboxylase (EC 4.1.1.23), encoded by pyrF [SCO1481].
- 5-amino-1-(5-phospho-D-ribosyl)imidazole-4-carboxylate + L-Aspartate + ATP -> (S)-2-[5-Amino-1-(5-phospho-D-ribosyl)imidazole-4-carboxamido]succinate + ADP + H+ + Phosphate in the cytoplasm. phosphoribosylaminoimidazolesuccinocarboxamide synthase (EC 6.3.2.6), encoded by hemH [SCO4071].

Genes: SCO1254, SCO3629, purH, pyrB, pyrG, SCO1482, pyrC, purN, SCO4086, guaA, SCO4770, SCD63.03, SCO1461, pyrF, pyrE, SCO4068, SCO4087, hemH, SCD25.13, SCO4078, SCO4079